Metabolic pathways - Francisella marina (part 1 of 6)
KEGG pathway fmi01100
Organism: Francisella marina (Prokaryotes > Bacteria > other Gammaproteobacteria > Francisella)
Derived from the reference map by orthology, which does not show that the pathway is active here.
Class: Pathway map

Fatty acid biosynthesis, elongation (module M00083, complete in this genome)
(1) Acetyl-[acyl-carrier protein] + Malonyl-[acyl-carrier protein] <=> Acetoacetyl-[acp]. Acetyl-[acyl-carrier protein] + Malonyl-[acyl-carrier protein] <=> Acetoacetyl-[acp] + CO2 + Acyl-carrier protein (R04355, EC 2.3.1.179, 2.3.1.41). Catalysed by 3-oxoacyl-[acyl-carrier-protein] synthase I: F0R74_06995; 3-oxoacyl-[acyl-carrier-protein] synthase II: fabF (F0R74_05490), F0R74_06980.
(2) Acetoacetyl-[acp] <=> (3R)-3-Hydroxybutanoyl-[acyl-carrier protein]. (3R)-3-Hydroxybutanoyl-[acyl-carrier protein] + NADP+ <=> Acetoacetyl-[acp] + NADPH + H+ (R04533, EC 1.1.1.100). Catalysed by 3-oxoacyl-[acyl-carrier protein] reductase: F0R74_03390, fabG (F0R74_05480), fabG (F0R74_06985).
(3) (3R)-3-Hydroxybutanoyl-[acyl-carrier protein] <=> But-2-enoyl-[acyl-carrier protein]. (3R)-3-Hydroxybutanoyl-[acyl-carrier protein] <=> But-2-enoyl-[acyl-carrier protein] + H2O (R04428, EC 4.2.1.59). Catalysed by 3-hydroxyacyl-[acyl-carrier-protein] dehydratase: fabZ (F0R74_06320), F0R74_07030.
(4) But-2-enoyl-[acyl-carrier protein] <=> Butyryl-[acp]. Butyryl-[acp] + NAD+ <=> But-2-enoyl-[acyl-carrier protein] + NADH + H+ (R04429, EC 1.3.1.9). Catalysed by enoyl-[acyl-carrier protein] reductase I: F0R74_04895. Alternatively: Butyryl-[acp] + NADP+ <=> But-2-enoyl-[acyl-carrier protein] + NADPH + H+ (R04430, EC 1.3.1.10). Catalysed by enoyl-[acyl-carrier protein] reductase I: F0R74_04895.
(5) Butyryl-[acp] + Malonyl-[acyl-carrier protein] <=> 3-Oxohexanoyl-[acp]. Butyryl-[acp] + Malonyl-[acyl-carrier protein] <=> 3-Oxohexanoyl-[acp] + CO2 + Acyl-carrier protein (R04952, EC 2.3.1.179, 2.3.1.41). Catalysed by 3-oxoacyl-[acyl-carrier-protein] synthase I: F0R74_06995; 3-oxoacyl-[acyl-carrier-protein] synthase II: fabF, F0R74_06980.
(6) 3-Oxohexanoyl-[acp] <=> (3R)-3-Hydroxyhexanoyl-[acyl-carrier protein]. (3R)-3-Hydroxyhexanoyl-[acyl-carrier protein] + NADP+ <=> 3-Oxohexanoyl-[acp] + NADPH + H+ (R04953, EC 1.1.1.100). Catalysed by 3-oxoacyl-[acyl-carrier protein] reductase: F0R74_03390, fabG.
(7) (3R)-3-Hydroxyhexanoyl-[acyl-carrier protein] <=> trans-Hex-2-enoyl-[acp]. (3R)-3-Hydroxyhexanoyl-[acyl-carrier protein] <=> trans-Hex-2-enoyl-[acp] + H2O (R04954, EC 4.2.1.59). Catalysed by 3-hydroxyacyl-[acyl-carrier-protein] dehydratase: fabZ, F0R74_07030.
(8) trans-Hex-2-enoyl-[acp] <=> Hexanoyl-[acp]. Hexanoyl-[acp] + NAD+ <=> trans-Hex-2-enoyl-[acp] + NADH + H+ (R04955, EC 1.3.1.9). Catalysed by enoyl-[acyl-carrier protein] reductase I: F0R74_04895. Alternatively: Hexanoyl-[acp] + NADP+ <=> trans-Hex-2-enoyl-[acp] + NADPH + H+ (R04956, EC 1.3.1.10). Catalysed by enoyl-[acyl-carrier protein] reductase I: F0R74_04895.
(9) Hexanoyl-[acp] + Malonyl-[acyl-carrier protein] <=> 3-Oxooctanoyl-[acp]. Hexanoyl-[acp] + Malonyl-[acyl-carrier protein] <=> 3-Oxooctanoyl-[acp] + CO2 + Acyl-carrier protein (R04957, EC 2.3.1.179, 2.3.1.41). Catalysed by 3-oxoacyl-[acyl-carrier-protein] synthase I: F0R74_06995; 3-oxoacyl-[acyl-carrier-protein] synthase II: fabF, F0R74_06980.
(10) 3-Oxooctanoyl-[acp] <=> (3R)-3-Hydroxyoctanoyl-[acyl-carrier protein]. (3R)-3-Hydroxyoctanoyl-[acyl-carrier protein] + NADP+ <=> 3-Oxooctanoyl-[acp] + NADPH + H+ (R04536, EC 1.1.1.100). Catalysed by 3-oxoacyl-[acyl-carrier protein] reductase: F0R74_03390, fabG.
(11) (3R)-3-Hydroxyoctanoyl-[acyl-carrier protein] <=> trans-Oct-2-enoyl-[acp]. (3R)-3-Hydroxyoctanoyl-[acyl-carrier protein] <=> trans-Oct-2-enoyl-[acp] + H2O (R04537, EC 4.2.1.59). Catalysed by 3-hydroxyacyl-[acyl-carrier-protein] dehydratase: fabZ, F0R74_07030.
(12) trans-Oct-2-enoyl-[acp] <=> Octanoyl-[acp]. Octanoyl-[acp] + NAD+ <=> trans-Oct-2-enoyl-[acp] + NADH + H+ (R04958, EC 1.3.1.9). Catalysed by enoyl-[acyl-carrier protein] reductase I: F0R74_04895. Alternatively: Octanoyl-[acp] + NADP+ <=> trans-Oct-2-enoyl-[acp] + NADPH + H+ (R04959, EC 1.3.1.10). Catalysed by enoyl-[acyl-carrier protein] reductase I: F0R74_04895.
(13) Octanoyl-[acp] + Malonyl-[acyl-carrier protein] <=> 3-Oxodecanoyl-[acp]. Octanoyl-[acp] + Malonyl-[acyl-carrier protein] <=> 3-Oxodecanoyl-[acp] + CO2 + Acyl-carrier protein (R04960, EC 2.3.1.179, 2.3.1.41). Catalysed by 3-oxoacyl-[acyl-carrier-protein] synthase I: F0R74_06995; 3-oxoacyl-[acyl-carrier-protein] synthase II: fabF, F0R74_06980.
(14) 3-Oxodecanoyl-[acp] <=> (3R)-3-Hydroxydecanoyl-[acyl-carrier protein]. (3R)-3-Hydroxydecanoyl-[acyl-carrier protein] + NADP+ <=> 3-Oxodecanoyl-[acp] + NADPH (R04534, EC 1.1.1.100). Catalysed by 3-oxoacyl-[acyl-carrier protein] reductase: F0R74_03390, fabG.
(15) (3R)-3-Hydroxydecanoyl-[acyl-carrier protein] <=> trans-Dec-2-enoyl-[acp]. (3R)-3-Hydroxydecanoyl-[acyl-carrier protein] <=> trans-Dec-2-enoyl-[acp] + H2O (R04535, EC 4.2.1.59). Catalysed by 3-hydroxyacyl-[acyl-carrier-protein] dehydratase: fabZ, F0R74_07030.
(16) trans-Dec-2-enoyl-[acp] <=> Decanoyl-[acp]. Decanoyl-[acp] + NAD+ <=> trans-Dec-2-enoyl-[acp] + NADH + H+ (R04961, EC 1.3.1.9). Catalysed by enoyl-[acyl-carrier protein] reductase I: F0R74_04895. Alternatively: Decanoyl-[acp] + NADP+ <=> trans-Dec-2-enoyl-[acp] + NADPH + H+ (R04962, EC 1.3.1.10). Catalysed by enoyl-[acyl-carrier protein] reductase I: F0R74_04895.
(17) Decanoyl-[acp] + Malonyl-[acyl-carrier protein] <=> 3-Oxododecanoyl-[acp]. Decanoyl-[acp] + Malonyl-[acyl-carrier protein] <=> 3-Oxododecanoyl-[acp] + CO2 + Acyl-carrier protein (R04963, EC 2.3.1.179, 2.3.1.41). Catalysed by 3-oxoacyl-[acyl-carrier-protein] synthase I: F0R74_06995; 3-oxoacyl-[acyl-carrier-protein] synthase II: fabF, F0R74_06980.
(18) 3-Oxododecanoyl-[acp] <=> (3R)-3-Hydroxydodecanoyl-[acyl-carrier protein]. (3R)-3-Hydroxydodecanoyl-[acyl-carrier protein] + NADP+ <=> 3-Oxododecanoyl-[acp] + NADPH + H+ (R04964, EC 1.1.1.100). Catalysed by 3-oxoacyl-[acyl-carrier protein] reductase: F0R74_03390, fabG.
(19) (3R)-3-Hydroxydodecanoyl-[acyl-carrier protein] <=> trans-Dodec-2-enoyl-[acp]. (3R)-3-Hydroxydodecanoyl-[acyl-carrier protein] <=> trans-Dodec-2-enoyl-[acp] + H2O (R04965, EC 4.2.1.59). Catalysed by 3-hydroxyacyl-[acyl-carrier-protein] dehydratase: fabZ, F0R74_07030.
(20) trans-Dodec-2-enoyl-[acp] <=> Dodecanoyl-[acyl-carrier protein]. Dodecanoyl-[acyl-carrier protein] + NAD+ <=> trans-Dodec-2-enoyl-[acp] + NADH + H+ (R04724, EC 1.3.1.9). Catalysed by enoyl-[acyl-carrier protein] reductase I: F0R74_04895. Alternatively: Dodecanoyl-[acyl-carrier protein] + NADP+ <=> trans-Dodec-2-enoyl-[acp] + NADPH + H+ (R04725, EC 1.3.1.10). Catalysed by enoyl-[acyl-carrier protein] reductase I: F0R74_04895.
(21) Dodecanoyl-[acyl-carrier protein] + Malonyl-[acyl-carrier protein] <=> 3-Oxotetradecanoyl-[acp]. Dodecanoyl-[acyl-carrier protein] + Malonyl-[acyl-carrier protein] <=> 3-Oxotetradecanoyl-[acp] + CO2 + Acyl-carrier protein (R04726, EC 2.3.1.179, 2.3.1.41). Catalysed by 3-oxoacyl-[acyl-carrier-protein] synthase I: F0R74_06995; 3-oxoacyl-[acyl-carrier-protein] synthase II: fabF, F0R74_06980.
(22) 3-Oxotetradecanoyl-[acp] <=> (3R)-3-Hydroxytetradecanoyl-[acyl-carrier protein]. (3R)-3-Hydroxytetradecanoyl-[acyl-carrier protein] + NADP+ <=> 3-Oxotetradecanoyl-[acp] + NADPH + H+ (R04566, EC 1.1.1.100). Catalysed by 3-oxoacyl-[acyl-carrier protein] reductase: F0R74_03390, fabG.
(23) (3R)-3-Hydroxytetradecanoyl-[acyl-carrier protein] <=> trans-Tetradec-2-enoyl-[acp]. (3R)-3-Hydroxytetradecanoyl-[acyl-carrier protein] <=> trans-Tetradec-2-enoyl-[acp] + H2O (R04568, EC 4.2.1.59). Catalysed by 3-hydroxyacyl-[acyl-carrier-protein] dehydratase: fabZ, F0R74_07030.
(24) trans-Tetradec-2-enoyl-[acp] <=> Tetradecanoyl-[acp]. Tetradecanoyl-[acp] + NAD+ <=> trans-Tetradec-2-enoyl-[acp] + NADH + H+ (R04966, EC 1.3.1.9). Catalysed by enoyl-[acyl-carrier protein] reductase I: F0R74_04895. Alternatively: Tetradecanoyl-[acp] + NADP+ <=> trans-Tetradec-2-enoyl-[acp] + NADPH + H+ (R04967, EC 1.3.1.10). Catalysed by enoyl-[acyl-carrier protein] reductase I: F0R74_04895.
(25) Tetradecanoyl-[acp] + Malonyl-[acyl-carrier protein] <=> 3-Oxohexadecanoyl-[acp]. Tetradecanoyl-[acp] + Malonyl-[acyl-carrier protein] <=> 3-Oxohexadecanoyl-[acp] + CO2 + Acyl-carrier protein (R04968, EC 2.3.1.179, 2.3.1.41). Catalysed by 3-oxoacyl-[acyl-carrier-protein] synthase I: F0R74_06995; 3-oxoacyl-[acyl-carrier-protein] synthase II: fabF, F0R74_06980.
(26) 3-Oxohexadecanoyl-[acp] <=> (3R)-3-Hydroxypalmitoyl-[acyl-carrier protein]. (3R)-3-Hydroxypalmitoyl-[acyl-carrier protein] + NADP+ <=> 3-Oxohexadecanoyl-[acp] + NADPH + H+ (R04543, EC 1.1.1.100). Catalysed by 3-oxoacyl-[acyl-carrier protein] reductase: F0R74_03390, fabG.
(27) (3R)-3-Hydroxypalmitoyl-[acyl-carrier protein] <=> trans-Hexadec-2-enoyl-[acp]. (3R)-3-Hydroxypalmitoyl-[acyl-carrier protein] <=> trans-Hexadec-2-enoyl-[acp] + H2O (R04544, EC 4.2.1.59). Catalysed by 3-hydroxyacyl-[acyl-carrier-protein] dehydratase: fabZ, F0R74_07030.
(28) trans-Hexadec-2-enoyl-[acp] <=> Hexadecanoyl-[acp]. Hexadecanoyl-[acp] + NAD+ <=> trans-Hexadec-2-enoyl-[acp] + NADH + H+ (R04969, EC 1.3.1.9). Catalysed by enoyl-[acyl-carrier protein] reductase I: F0R74_04895. Alternatively: Hexadecanoyl-[acp] + NADP+ <=> trans-Hexadec-2-enoyl-[acp] + NADPH + H+ (R04970, EC 1.3.1.10). Catalysed by enoyl-[acyl-carrier protein] reductase I: F0R74_04895.

Citrate cycle (TCA cycle, Krebs cycle) (module M00009, complete in this genome)
(1) Acetyl-CoA + Oxaloacetate <=> Citrate. Citrate + CoA <=> Acetyl-CoA + H2O + Oxaloacetate (R00351, EC 2.3.3.1). Catalysed by citrate synthase: F0R74_07555.
(2) Citrate <=> Isocitrate. Citrate <=> cis-Aconitate + H2O (R01325, EC 4.2.1.3). Catalysed by aconitate hydratase: acnA (F0R74_07470). Then: Isocitrate <=> cis-Aconitate + H2O (R01900, EC 4.2.1.3). Catalysed by aconitate hydratase: acnA. Alternatively: Citrate <=> Isocitrate (R01324, EC 4.2.1.3). Catalysed by aconitate hydratase: acnA.
(3) Isocitrate <=> 2-Oxoglutarate. Isocitrate + NADP+ <=> Oxalosuccinate + NADPH + H+ (R01899, EC 1.1.1.42). Catalysed by isocitrate dehydrogenase: F0R74_06100. Then: Oxalosuccinate <=> 2-Oxoglutarate + CO2 (R00268, EC 1.1.1.42). Catalysed by isocitrate dehydrogenase: F0R74_06100. Alternatively: Isocitrate + NADP+ <=> 2-Oxoglutarate + CO2 + NADPH + H+ (R00267, EC 1.1.1.42). Catalysed by isocitrate dehydrogenase: F0R74_06100.
(4) 2-Oxoglutarate + Enzyme N6-(lipoyl)lysine => [Dihydrolipoyllysine-residue succinyltransferase] S-succinyldihydrolipoyllysine. 2-Oxoglutarate + Thiamin diphosphate <=> 3-Carboxy-1-hydroxypropyl-ThPP + CO2 (R00621, EC 1.2.4.2). Catalysed by 2-oxoglutarate dehydrogenase E1 component: F0R74_07530. Then: 3-Carboxy-1-hydroxypropyl-ThPP + Enzyme N6-(lipoyl)lysine <=> [Dihydrolipoyllysine-residue succinyltransferase] S-succinyldihydrolipoyllysine + Thiamin diphosphate (R03316, EC 1.2.4.2). Catalysed by 2-oxoglutarate dehydrogenase E1 component: F0R74_07530. Alternatively: 2-Oxoglutarate + Enzyme N6-(lipoyl)lysine <=> [Dihydrolipoyllysine-residue succinyltransferase] S-succinyldihydrolipoyllysine + CO2 (R01700, EC 1.2.4.2). Catalysed by 2-oxoglutarate dehydrogenase E1 component: F0R74_07530.
(5) [Dihydrolipoyllysine-residue succinyltransferase] S-succinyldihydrolipoyllysine => Succinyl-CoA + Enzyme N6-(dihydrolipoyl)lysine. Succinyl-CoA + Enzyme N6-(dihydrolipoyl)lysine <=> CoA + [Dihydrolipoyllysine-residue succinyltransferase] S-succinyldihydrolipoyllysine (R02570, EC 2.3.1.61). Catalysed by 2-oxoglutarate dehydrogenase E2 component (dihydrolipoamide succinyltransferase): odhB (F0R74_07525).
(6) Enzyme N6-(dihydrolipoyl)lysine <=> Enzyme N6-(lipoyl)lysine. Enzyme N6-(dihydrolipoyl)lysine + NAD+ <=> Enzyme N6-(lipoyl)lysine + NADH + H+ (R07618, EC 1.8.1.4). Catalysed by dihydrolipoyl dehydrogenase: lpdA (F0R74_06365).
(7) Succinyl-CoA <=> Succinate. ATP + Succinate + CoA <=> ADP + Orthophosphate + Succinyl-CoA (R00405, EC 6.2.1.5). Catalysed by succinyl-CoA synthetase alpha subunit: sucD (F0R74_01345); succinyl-CoA synthetase beta subunit: sucC (F0R74_01350).
(8) Succinate <=> Fumarate. Quinone + Succinate <=> Hydroquinone + Fumarate (R02164, EC 1.3.5.1). Catalysed by succinate dehydrogenase flavoprotein subunit: sdhA (F0R74_07540); succinate dehydrogenase iron-sulfur subunit: F0R74_07535; succinate dehydrogenase cytochrome b subunit: sdhC (F0R74_07550); succinate dehydrogenase membrane anchor subunit: sdhD (F0R74_07545).
(9) Fumarate <=> (S)-Malate. (S)-Malate <=> Fumarate + H2O (R01082, EC 4.2.1.2). Catalysed by fumarate hydratase, class I: F0R74_00125; fumarate hydratase, class II: fumC (F0R74_09505).
(10) (S)-Malate <=> Oxaloacetate. (S)-Malate + NAD+ <=> Oxaloacetate + NADH + H+ (R00342, EC 1.1.1.37). Catalysed by malate dehydrogenase: mdh (F0R74_04020).

Valine/isoleucine biosynthesis, pyruvate => valine / 2-oxobutanoate => isoleucine (module M00019, complete in this genome)
(1) Pyruvate <=> (S)-2-Acetolactate. (S)-2-Acetolactate + CO2 <=> 2 Pyruvate (R00226, EC 2.2.1.6). Catalysed by acetolactate synthase I/II/III large subunit: ilvB (F0R74_02215); acetolactate synthase I/III small subunit: F0R74_02220.
(2) (S)-2-Acetolactate <=> 3-Hydroxy-3-methyl-2-oxobutanoic acid (R05071, EC 1.1.1.86). Catalysed by ketol-acid reductoisomerase: F0R74_00815.
(3) 3-Hydroxy-3-methyl-2-oxobutanoic acid => (R)-2,3-Dihydroxy-3-methylbutanoate. (R)-2,3-Dihydroxy-3-methylbutanoate + NADP+ <=> 3-Hydroxy-3-methyl-2-oxobutanoic acid + NADPH + H+ (R04440, EC 1.1.1.86). Catalysed by ketol-acid reductoisomerase: F0R74_00815.
  Alternative to steps 2-3: (S)-2-Acetolactate => (R)-2,3-Dihydroxy-3-methylbutanoate. (R)-2,3-Dihydroxy-3-methylbutanoate + NADP+ <=> (S)-2-Acetolactate + NADPH + H+ (R04439, EC 1.1.1.86). Catalysed by ketol-acid reductoisomerase: F0R74_00815.
(4) (R)-2,3-Dihydroxy-3-methylbutanoate <=> 3-Methyl-2-oxobutanoic acid. (R)-2,3-Dihydroxy-3-methylbutanoate <=> 3-Methyl-2-oxobutanoic acid + H2O (R04441, EC 4.2.1.9). Catalysed by dihydroxy-acid dehydratase: ilvD (F0R74_02210).
(5) 3-Methyl-2-oxobutanoic acid <=> L-Valine. L-Valine + 2-Oxoglutarate <=> 3-Methyl-2-oxobutanoic acid + L-Glutamate (R01214, EC 2.6.1.42). Catalysed by branched-chain amino acid aminotransferase: F0R74_08655.
(6) New starting compound: 2-Oxobutanoate <=> (S)-2-Aceto-2-hydroxybutanoate. Pyruvate + 2-Oxobutanoate <=> (S)-2-Aceto-2-hydroxybutanoate + CO2 (R08648, EC 2.2.1.6). Catalysed by acetolactate synthase I/II/III large subunit: ilvB; acetolactate synthase I/III small subunit: F0R74_02220.
(7) (S)-2-Aceto-2-hydroxybutanoate <=> (R)-3-Hydroxy-3-methyl-2-oxopentanoate (R05069, EC 1.1.1.86). Catalysed by ketol-acid reductoisomerase: F0R74_00815.
(8) (R)-3-Hydroxy-3-methyl-2-oxopentanoate => (R)-2,3-Dihydroxy-3-methylpentanoate. (R)-2,3-Dihydroxy-3-methylpentanoate + NADP+ <=> (R)-3-Hydroxy-3-methyl-2-oxopentanoate + NADPH + H+ (R05068, EC 1.1.1.86). Catalysed by ketol-acid reductoisomerase: F0R74_00815.
(9) (R)-2,3-Dihydroxy-3-methylpentanoate <=> (S)-3-Methyl-2-oxopentanoic acid. (R)-2,3-Dihydroxy-3-methylpentanoate <=> (S)-3-Methyl-2-oxopentanoic acid + H2O (R05070, EC 4.2.1.9). Catalysed by dihydroxy-acid dehydratase: ilvD.
(10) (S)-3-Methyl-2-oxopentanoic acid <=> L-Isoleucine. L-Isoleucine + 2-Oxoglutarate <=> (S)-3-Methyl-2-oxopentanoic acid + L-Glutamate (R02199, EC 2.6.1.42). Catalysed by branched-chain amino acid aminotransferase: F0R74_08655.

Histidine biosynthesis, PRPP => histidine (module M00026, complete in this genome)
(1) 5-Phospho-alpha-D-ribose 1-diphosphate <=> 1-(5-Phospho-D-ribosyl)-ATP. 1-(5-Phospho-D-ribosyl)-ATP + Diphosphate <=> ATP + 5-Phospho-alpha-D-ribose 1-diphosphate (R01071, EC 2.4.2.17). Catalysed by ATP phosphoribosyltransferase: F0R74_04465.
(2) 1-(5-Phospho-D-ribosyl)-ATP <=> Phosphoribosyl-AMP. 1-(5-Phospho-D-ribosyl)-ATP + H2O <=> Phosphoribosyl-AMP + Diphosphate (R04035, EC 3.6.1.31). Catalysed by phosphoribosyl-AMP cyclohydrolase / phosphoribosyl-ATP pyrophosphohydrolase: F0R74_04430.
(3) Phosphoribosyl-AMP <=> 5-(5-Phospho-D-ribosylaminoformimino)-1-(5-phosphoribosyl)-imidazole-4-carboxamide. Phosphoribosyl-AMP + H2O <=> 5-(5-Phospho-D-ribosylaminoformimino)-1-(5-phosphoribosyl)-imidazole-4-carboxamide (R04037, EC 3.5.4.19). Catalysed by phosphoribosyl-AMP cyclohydrolase / phosphoribosyl-ATP pyrophosphohydrolase: F0R74_04430.
(4) 5-(5-Phospho-D-ribosylaminoformimino)-1-(5-phosphoribosyl)-imidazole-4-carboxamide <=> N-(5'-Phospho-D-1'-ribulosylformimino)-5-amino-1-(5''-phospho-D-ribosyl)-4-imidazolecarboxamide (R04640, EC 5.3.1.16). Catalysed by phosphoribosylformimino-5-aminoimidazole carboxamide ribotide isomerase: hisA (F0R74_04440).
(5) N-(5'-Phospho-D-1'-ribulosylformimino)-5-amino-1-(5''-phospho-D-ribosyl)-4-imidazolecarboxamide <=> D-erythro-1-(Imidazol-4-yl)glycerol 3-phosphate. N-(5'-Phospho-D-1'-ribulosylformimino)-5-amino-1-(5''-phospho-D-ribosyl)-4-imidazolecarboxamide + L-Glutamine <=> D-erythro-1-(Imidazol-4-yl)glycerol 3-phosphate + 1-(5'-Phosphoribosyl)-5-amino-4-imidazolecarboxamide + L-Glutamate (R04558, EC 4.3.2.10). Catalysed by imidazole glycerol-phosphate synthase subunit HisF: hisF (F0R74_04435); imidazole glycerol-phosphate synthase subunit HisH: hisH (F0R74_04445).
(6) D-erythro-1-(Imidazol-4-yl)glycerol 3-phosphate <=> 3-(Imidazol-4-yl)-2-oxopropyl phosphate. D-erythro-1-(Imidazol-4-yl)glycerol 3-phosphate <=> 3-(Imidazol-4-yl)-2-oxopropyl phosphate + H2O (R03457, EC 4.2.1.19). Catalysed by imidazoleglycerol-phosphate dehydratase / histidinol-phosphatase: hisB (F0R74_04450).
(7) 3-(Imidazol-4-yl)-2-oxopropyl phosphate <=> L-Histidinol phosphate. L-Histidinol phosphate + 2-Oxoglutarate <=> 3-(Imidazol-4-yl)-2-oxopropyl phosphate + L-Glutamate (R03243, EC 2.6.1.9). Catalysed by histidinol-phosphate aminotransferase: hisC (F0R74_04455).
(8) L-Histidinol phosphate <=> L-Histidinol. L-Histidinol phosphate + H2O <=> L-Histidinol + Orthophosphate (R03013, EC 3.1.3.15). Catalysed by imidazoleglycerol-phosphate dehydratase / histidinol-phosphatase: hisB.
(9) L-Histidinol <=> L-Histidinal. L-Histidinol + NAD+ <=> L-Histidinal + NADH + H+ (R03012, EC 1.1.1.23). Catalysed by histidinol dehydrogenase: hisD (F0R74_04460).
(10) L-Histidinal <=> L-Histidine. L-Histidinal + H2O + NAD+ <=> L-Histidine + NADH + H+ (R01163, EC 1.1.1.23). Catalysed by histidinol dehydrogenase: hisD.

Pimeloyl-ACP biosynthesis, BioC-BioH pathway, malonyl-ACP => pimeloyl-ACP (module M00572, complete in this genome)
(1) Malonyl-[acyl-carrier protein] <=> Malonyl-[acp] methyl ester. S-Adenosyl-L-methionine + Malonyl-[acyl-carrier protein] <=> S-Adenosyl-L-homocysteine + Malonyl-[acp] methyl ester (R09543, EC 2.1.1.197). Catalysed by malonyl-CoA O-methyltransferase: F0R74_00645, F0R74_03555.
(2) Malonyl-[acp] methyl ester <=> 3-Ketoglutaryl-[acp] methyl ester. Malonyl-[acp] methyl ester + Malonyl-[acyl-carrier protein] <=> 3-Ketoglutaryl-[acp] methyl ester + CO2 + Acyl-carrier protein (R10115, EC 2.3.1.179, 2.3.1.41). Catalysed by 3-oxoacyl-[acyl-carrier-protein] synthase I: F0R74_06995; 3-oxoacyl-[acyl-carrier-protein] synthase II: fabF, F0R74_06980.
(3) 3-Ketoglutaryl-[acp] methyl ester <=> 3-Hydroxyglutaryl-[acp] methyl ester. 3-Ketoglutaryl-[acp] methyl ester + NADPH + H+ <=> 3-Hydroxyglutaryl-[acp] methyl ester + NADP+ (R10116, EC 1.1.1.100). Catalysed by 3-oxoacyl-[acyl-carrier protein] reductase: F0R74_03390, fabG.
(4) 3-Hydroxyglutaryl-[acp] methyl ester <=> Enoylglutaryl-[acp] methyl ester. 3-Hydroxyglutaryl-[acp] methyl ester <=> Enoylglutaryl-[acp] methyl ester + H2O (R10117, EC 4.2.1.59). Catalysed by 3-hydroxyacyl-[acyl-carrier-protein] dehydratase: fabZ, F0R74_07030.
(5) Enoylglutaryl-[acp] methyl ester <=> Glutaryl-[acp] methyl ester. Enoylglutaryl-[acp] methyl ester + NADPH + H+ <=> Glutaryl-[acp] methyl ester + NADP+ (R10118, EC 1.3.1.10). Catalysed by enoyl-[acyl-carrier protein] reductase I: F0R74_04895.
(6) Glutaryl-[acp] methyl ester <=> 3-Ketopimeloyl-[acp] methyl ester. Glutaryl-[acp] methyl ester + Malonyl-[acyl-carrier protein] <=> 3-Ketopimeloyl-[acp] methyl ester + CO2 + Acyl-carrier protein (R10119, EC 2.3.1.179, 2.3.1.41). Catalysed by 3-oxoacyl-[acyl-carrier-protein] synthase I: F0R74_06995; 3-oxoacyl-[acyl-carrier-protein] synthase II: fabF, F0R74_06980.
(7) 3-Ketopimeloyl-[acp] methyl ester <=> 3-Hydroxypimeloyl-[acp] methyl ester. 3-Ketopimeloyl-[acp] methyl ester + NADPH + H+ <=> 3-Hydroxypimeloyl-[acp] methyl ester + NADP+ (R10120, EC 1.1.1.100). Catalysed by 3-oxoacyl-[acyl-carrier protein] reductase: F0R74_03390, fabG.
(8) 3-Hydroxypimeloyl-[acp] methyl ester <=> Enoylpimeloyl-[acp] methyl ester. 3-Hydroxypimeloyl-[acp] methyl ester <=> Enoylpimeloyl-[acp] methyl ester + H2O (R10121, EC 4.2.1.59). Catalysed by 3-hydroxyacyl-[acyl-carrier-protein] dehydratase: fabZ, F0R74_07030.
(9) Enoylpimeloyl-[acp] methyl ester <=> Pimeloyl-[acyl-carrier protein] methyl ester. Enoylpimeloyl-[acp] methyl ester + NADPH + H+ <=> Pimeloyl-[acyl-carrier protein] methyl ester + NADP+ (R10122, EC 1.3.1.10). Catalysed by enoyl-[acyl-carrier protein] reductase I: F0R74_04895.
(10) Pimeloyl-[acyl-carrier protein] methyl ester <=> Pimeloyl-[acyl-carrier protein]. Pimeloyl-[acyl-carrier protein] methyl ester + H2O <=> Pimeloyl-[acyl-carrier protein] + Methanol (R09725, EC 3.1.1.85). Catalysed by pimeloyl-[acyl-carrier protein] methyl ester esterase: bioJ (F0R74_03530).

Deoxyribonucleotide biosynthesis, ADP/GDP/CDP/UDP => dATP/dGTP/dCTP/dUTP (module M00053, complete in this genome)
(1) ADP <=> dADP. dADP + Thioredoxin disulfide + H2O <=> Thioredoxin + ADP (R02017, EC 1.17.4.1). Catalysed by ribonucleoside-diphosphate reductase alpha chain: F0R74_04025; ribonucleoside-diphosphate reductase beta chain: F0R74_04035.
(2) dADP <=> dATP. ATP + dADP <=> ADP + dATP (R01137, EC 2.7.4.6). Catalysed by nucleoside-diphosphate kinase: F0R74_09790.
(3) New starting compound: GDP <=> dGDP. dGDP + Thioredoxin disulfide + H2O <=> GDP + Thioredoxin (R02019, EC 1.17.4.1). Catalysed by ribonucleoside-diphosphate reductase alpha chain: F0R74_04025; ribonucleoside-diphosphate reductase beta chain: F0R74_04035.
(4) dGDP <=> dGTP. ATP + dGDP <=> ADP + dGTP (R01857, EC 2.7.4.6). Catalysed by nucleoside-diphosphate kinase: F0R74_09790.
(5) New starting compound: CDP <=> dCDP. dCDP + Thioredoxin disulfide + H2O <=> Thioredoxin + CDP (R02024, EC 1.17.4.1). Catalysed by ribonucleoside-diphosphate reductase alpha chain: F0R74_04025; ribonucleoside-diphosphate reductase beta chain: F0R74_04035.
(6) dCDP <=> dCTP. ATP + dCDP <=> ADP + dCTP (R02326, EC 2.7.4.6). Catalysed by nucleoside-diphosphate kinase: F0R74_09790.
(7) New starting compound: UDP <=> dUDP. dUDP + Thioredoxin disulfide + H2O <=> Thioredoxin + UDP (R02018, EC 1.17.4.1). Catalysed by ribonucleoside-diphosphate reductase alpha chain: F0R74_04025; ribonucleoside-diphosphate reductase beta chain: F0R74_04035.
(8) dUDP <=> dUTP. ATP + dUDP <=> ADP + dUTP (R02331, EC 2.7.4.6). Catalysed by nucleoside-diphosphate kinase: F0R74_09790.

Gluconeogenesis, oxaloacetate => fructose-6P (module M00003, complete in this genome)
(1) Oxaloacetate <=> Phosphoenolpyruvate. ATP + Oxaloacetate <=> ADP + Phosphoenolpyruvate + CO2 (R00341, EC 4.1.1.49). Catalysed by phosphoenolpyruvate carboxykinase (ATP): F0R74_01105.
(2) Phosphoenolpyruvate <=> 2-Phospho-D-glycerate. 2-Phospho-D-glycerate <=> Phosphoenolpyruvate + H2O (R00658, EC 4.2.1.11). Catalysed by enolase 1/2/3: F0R74_01485.
(3) 2-Phospho-D-glycerate <=> 3-Phospho-D-glycerate (R01518, EC 5.4.2.12). Catalysed by 2,3-bisphosphoglycerate-independent phosphoglycerate mutase: F0R74_01695.
(4) 3-Phospho-D-glycerate <=> 3-Phospho-D-glyceroyl phosphate. ATP + 3-Phospho-D-glycerate <=> ADP + 3-Phospho-D-glyceroyl phosphate (R01512, EC 2.7.2.3). Catalysed by phosphoglycerate kinase: F0R74_05440.
(5) 3-Phospho-D-glyceroyl phosphate <=> D-Glyceraldehyde 3-phosphate. D-Glyceraldehyde 3-phosphate + Orthophosphate + NAD+ <=> 3-Phospho-D-glyceroyl phosphate + NADH + H+ (R01061, EC 1.2.1.12). Catalysed by glyceraldehyde 3-phosphate dehydrogenase (phosphorylating): gap (F0R74_05445).
(6) D-Glyceraldehyde 3-phosphate <=> Glycerone phosphate (R01015, EC 5.3.1.1). Catalysed by triosephosphate isomerase (TIM): F0R74_07510.
(7) Glycerone phosphate + D-Glyceraldehyde 3-phosphate <=> D-Fructose 1,6-bisphosphate. D-Fructose 1,6-bisphosphate <=> Glycerone phosphate + D-Glyceraldehyde 3-phosphate (R01068, EC 4.1.2.13). Catalysed by fructose-bisphosphate aldolase, class II: F0R74_05430.
(8) D-Fructose 1,6-bisphosphate <=> D-Fructose 6-phosphate. D-Fructose 1,6-bisphosphate + H2O <=> D-Fructose 6-phosphate + Orthophosphate (R00762, EC 3.1.3.11). Catalysed by fructose-1,6-bisphosphatase II: glpX (F0R74_09930).

Shikimate pathway, phosphoenolpyruvate + erythrose-4P => chorismate (module M00022, complete in this genome)
(1) Phosphoenolpyruvate + D-Erythrose 4-phosphate <=> 2-Dehydro-3-deoxy-D-arabino-heptonate 7-phosphate. Phosphoenolpyruvate + D-Erythrose 4-phosphate + H2O <=> 2-Dehydro-3-deoxy-D-arabino-heptonate 7-phosphate + Orthophosphate (R01826, EC 2.5.1.54). Catalysed by 3-deoxy-7-phosphoheptulonate synthase: F0R74_03355.
(2) 2-Dehydro-3-deoxy-D-arabino-heptonate 7-phosphate <=> 3-Dehydroquinate. 2-Dehydro-3-deoxy-D-arabino-heptonate 7-phosphate <=> 3-Dehydroquinate + Orthophosphate (R03083, EC 4.2.3.4). Catalysed by 3-dehydroquinate synthase: F0R74_04170.
(3) 3-Dehydroquinate <=> 3-Dehydroshikimate. 3-Dehydroquinate <=> 3-Dehydroshikimate + H2O (R03084, EC 4.2.1.10). Catalysed by 3-dehydroquinate dehydratase II: aroQ (F0R74_01195).
(4) 3-Dehydroshikimate <=> Shikimate. Shikimate + NADP+ <=> 3-Dehydroshikimate + NADPH + H+ (R02413, EC 1.1.1.25). Catalysed by shikimate dehydrogenase: F0R74_08760.
(5) Shikimate <=> Shikimate 3-phosphate. ATP + Shikimate <=> ADP + Shikimate 3-phosphate (R02412, EC 2.7.1.71). Catalysed by shikimate kinase: aroK (F0R74_04175).
(6) Shikimate 3-phosphate <=> 5-O-(1-Carboxyvinyl)-3-phosphoshikimate. Phosphoenolpyruvate + Shikimate 3-phosphate <=> Orthophosphate + 5-O-(1-Carboxyvinyl)-3-phosphoshikimate (R03460, EC 2.5.1.19). Catalysed by 3-phosphoshikimate 1-carboxyvinyltransferase: aroA (F0R74_02105).
(7) 5-O-(1-Carboxyvinyl)-3-phosphoshikimate <=> Chorismate. 5-O-(1-Carboxyvinyl)-3-phosphoshikimate <=> Chorismate + Orthophosphate (R01714, EC 4.2.3.5). Catalysed by chorismate synthase: aroC (F0R74_00400).

UDP-MurNAc biosynthesis, Fru-6P => UDP-MurNAc (module M00995, complete in this genome)
(1) D-Fructose 6-phosphate <=> D-Glucosamine 6-phosphate. L-Glutamine + D-Fructose 6-phosphate <=> L-Glutamate + D-Glucosamine 6-phosphate (R00768, EC 2.6.1.16). Catalysed by glutamine---fructose-6-phosphate transaminase (isomerizing): glmS (F0R74_00790), F0R74_04335.
(2) D-Glucosamine 6-phosphate <=> alpha-D-Glucosamine 1-phosphate. alpha-D-Glucosamine 1-phosphate <=> D-Glucosamine 6-phosphate (R02060, EC 5.4.2.10). Catalysed by phosphoglucosamine mutase: F0R74_07515.
(3) alpha-D-Glucosamine 1-phosphate <=> N-Acetyl-alpha-D-glucosamine 1-phosphate. Acetyl-CoA + alpha-D-Glucosamine 1-phosphate <=> CoA + N-Acetyl-alpha-D-glucosamine 1-phosphate (R05332, EC 2.3.1.157). Catalysed by bifunctional UDP-N-acetylglucosamine pyrophosphorylase / glucosamine-1-phosphate N-acetyltransferase: glmU (F0R74_00785).
(4) N-Acetyl-alpha-D-glucosamine 1-phosphate <=> UDP-N-acetyl-alpha-D-glucosamine. UTP + N-Acetyl-alpha-D-glucosamine 1-phosphate <=> Diphosphate + UDP-N-acetyl-alpha-D-glucosamine (R00416, EC 2.7.7.23). Catalysed by bifunctional UDP-N-acetylglucosamine pyrophosphorylase / glucosamine-1-phosphate N-acetyltransferase: glmU.
(5) UDP-N-acetyl-alpha-D-glucosamine <=> UDP-N-acetyl-3-(1-carboxyvinyl)-D-glucosamine. Phosphoenolpyruvate + UDP-N-acetyl-alpha-D-glucosamine <=> UDP-N-acetyl-3-(1-carboxyvinyl)-D-glucosamine + Orthophosphate (R00660, EC 2.5.1.7). Catalysed by UDP-N-acetylglucosamine 1-carboxyvinyltransferase: F0R74_00630.
